Path2Models BMID000000140224: Cyanoamino acid metabolism
Organism: Polynucleobacter necessarius subsp. asymbioticus (strain DSM 18221 / CIP 109841 / QLW-P1DMWA-1)
7 reactions and 5 genes.
The model assigns no subsystems; reactions are grouped by the KEGG pathway of their KEGG reaction, so a group may be only a fragment of its pathway. Arrows are two-way because the pipeline did not curate directions.

reaction | equation | compartment | EC | gene rule | PMID
MNXR2619_i: 5,10-Methylenetetrahydrofolate:glycine hydroxymethyltransferase | (6R)-5,10-methylenetetrahydrofolate + H2O + glycine ⇌ L-serine + (6S)-5,6,7,8-tetrahydrofolate | intracellular | 2.1.2.1 | glyA [Pnuc_0279] | -
MNXR35865_i: alpha-Aminopropiononitrile aminohydrolase | H(+) + 2 H2O + alpha-aminopropionitrile ⇌ NH4(+) + alanine | intracellular | 3.5.5.1 | PNUC_RS09230 [Pnuc_1777] | -
MNXR842_i: L-Asparagine amidohydrolase | NH4(+) + L-aspartate(1-) ⇌ L-asparagine zwitterion + H2O | intracellular | 3.5.1.1, 3.5.1.38, 3.5.5.4 | PNUC_RS02200 [Pnuc_0419] | -
MNXR844_i: L-aspartate:ammonia ligase (AMP-forming) | H(+) + diphosphate(3-) + AMP + L-asparagine zwitterion ⇌ NH4(+) + ATP + L-aspartate(1-) | intracellular | 6.3.1.1, 6.3.5.4 | PNUC_RS02200 [Pnuc_0419] | -
MNXR59296_i: gamma-Amino-gamma-cyanobutanoate aminohydrolase | 2 H2O + gamma-Amino-gamma-cyanobutanoate ⇌ NH4(+) + glutamate(1-) | intracellular | 3.5.5.1 | PNUC_RS09230 [Pnuc_1777] | -
MNXR41383_i: (5-Glutamyl)-peptide:amino-acid 5-glutamyltransferase | H2O + gamma-Glutamyl-beta-cyanoalanine ⇌ H(+) + 3-cyano-L-alaninate + L-glutamate | intracellular | 2.3.2.2 | ggt [Pnuc_0445] or PNUC_RS06115 [Pnuc_1163] | -
MNXR59575_i: gamma-Glutamyl-beta-aminopropiononitrile amidohydrolase | H2O + gamma-glutamyl-beta-aminopropiononitrile ⇌ β-aminopropionitrile + L-glutamate | intracellular | 2.3.2.2 | ggt [Pnuc_0445] or PNUC_RS06115 [Pnuc_1163] | -

Genes: PNUC_RS02200, glyA, PNUC_RS09230, ggt, PNUC_RS06115